One subsystem of Latilactobacillus_fuchuensis_ELA214068_testmultiplegenomes (TheMEMOLab/SalmonMicrobialGenomeAtlas_SMGA), a genome-scale metabolic model of Latilactobacillus fuchuensis: 6 reactions and 5 genes.
The model file names no subsystems; reactions are grouped by the subsystem or pathway that their identifiers have in BiGG, VMH, KEGG or MetaCyc, so a group may be only a fragment of its pathway.

1. 3 oxo pimeloyl acp methyl ester reductase, EC 1.1.1.100
   H+ + Nicotinamide adenine dinucleotide phosphate - reduced + 3-Ketopimeloyl-ACP-methyl-esters <-> Nicotinamide adenine dinucleotide phosphate + 3-hydroxypimeloyl-ACP-methyl-esters  (cytosol)
   Genes: Latilactobacillus_fuchuensis_ELA214068__testmultiplegenomes.RAST.CDS.1738

2. RXN 11481c, EC 4.2.1.59
   3-hydroxypimeloyl-ACP-methyl-esters -> H2O + Enoylpimeloyl-ACP-methyl-esters  (cytosol)
   Genes: Latilactobacillus_fuchuensis_ELA214068__testmultiplegenomes.RAST.CDS.1735 or Latilactobacillus_fuchuensis_ELA214068__testmultiplegenomes.RAST.CDS.1742

3. 3 oxo glutaryl acp methyl ester synthase
   Malonyl-[acyl-carrier protein] + Malonyl-acp-methyl-ester <-> CO2 + ACP + 3-Ketoglutaryl-ACP-methyl-ester  (cytosol)
   Genes: Latilactobacillus_fuchuensis_ELA214068__testmultiplegenomes.RAST.CDS.1737

4. 3 oxo glutaryl acp methyl ester reductase, EC 1.1.1.100
   H+ + Nicotinamide adenine dinucleotide phosphate - reduced + 3-Ketoglutaryl-ACP-methyl-ester <-> Nicotinamide adenine dinucleotide phosphate + 3-Hydroxyglutaryl-ACP-methyl-ester  (cytosol)
   Genes: Latilactobacillus_fuchuensis_ELA214068__testmultiplegenomes.RAST.CDS.1738

5. RXN 11477c, EC 4.2.1.59
   3-Hydroxyglutaryl-ACP-methyl-ester -> H2O + Enoylglutaryl-ACP-methyl-esters  (cytosol)
   Genes: Latilactobacillus_fuchuensis_ELA214068__testmultiplegenomes.RAST.CDS.1735 or Latilactobacillus_fuchuensis_ELA214068__testmultiplegenomes.RAST.CDS.1742

6. RXN 11478c, EC 1.3.1.10
   H+ + Nicotinamide adenine dinucleotide phosphate - reduced + Enoylglutaryl-ACP-methyl-esters <-> Nicotinamide adenine dinucleotide phosphate + Glutaryl-ACP-methyl-esters  (cytosol)
   Genes: Latilactobacillus_fuchuensis_ELA214068__testmultiplegenomes.RAST.CDS.1731

Subsystem: biotin biosynthesis I